phosphinothricin tripeptide biosynthesis in Bacteroides fragilis YCH46
Subsystem of Generated by homology with MetaCyc database (JunGeng/Microbiota-D3), a genome-scale metabolic model of Bacteroides fragilis YCH46. It holds 3 reactions and 5 genes.

1. phosphonoacetaldehyde reductase;phophonoacetaldehyde reductase (RXN-9009), EC 1.1.1.309
   2-hydroxyethylphosphonate + NAD+ <=> phosphonoacetaldehyde + NADH + H+  (system)
   Genes: YP_099860.1

2. phosphoenolpyruvate phosphomutase;phosphoenolpyruvate mutase (PHOSPHOENOLPYRUVATE-MUTASE-RXN), EC 5.4.2.9
   phosphoenolpyruvate + H+ <=> 3-phosphonopyruvate  (system)
   Genes: YP_099113.1 or YP_099862.1

3. phosphonopyruvate decarboxylase;3-phosphonopyruvate decarboxylase (4.1.1.82-RXN), EC 4.1.1.82
   3-phosphonopyruvate + H+ => CO2 + phosphonoacetaldehyde  (system)
   Genes: YP_099114.1 or YP_099861.1

Genes: YP_099860.1, YP_099114.1, YP_099861.1, YP_099113.1, YP_099862.1